L-leucine degradation IV (Stickland reaction) in an organism or community that the file does not name
Subsystem of GCA_001077535.2 (dienerlab/2026_strain_course), a genome-scale metabolic model of an organism or community that the file does not name. It holds 9 reactions and 5 genes.

1. L-Leucine:2-oxoglutarate aminotransferase, EC 2.6.1.42
   2-Oxoglutarate + L-Leucine <=> L-Glutamate + 4MOP  (cytosol)

2. L-Valine:2-oxoglutarate aminotransferase, EC 2.6.1.42
   2-Oxoglutarate + L-Valine <=> L-Glutamate + 3-Methyl-2-oxobutanoate  (cytosol)

3. L-Isoleucine:2-oxoglutarate aminotransferase, EC 2.6.1.42
   2-Oxoglutarate + L-Isoleucine <=> L-Glutamate + 3MOP  (cytosol)

4. D-2-hydroxyacid dehydrogenase (NAD(+)), EC 1.1.1.345
   H+ + NADH + 4MOP => NAD + D-2-Hydroxyisocaproate  (cytosol)
   Genes: CP011968_1_474

5. (R)-2-hydroxy-4-methylpentanoate CoA-transferase, EC 2.8.3.24
   4-methylpentanoyl-CoA + D-2-Hydroxyisocaproate => (2R)-2-hydroxy-4-methylpentanoyl-CoA(4-) + 4,4-Dimethylbutanoate  (cytosol)
   Genes: CP011968_1_475 or CP011968_1_850

6. (R)-2-hydroxyisocaproyl-CoA dehydratase, EC 4.2.1.157
   (2R)-2-hydroxy-4-methylpentanoyl-CoA(4-) => H2O + 4-methylpent-2-enoyl-CoA  (cytosol)
   Genes: CP011968_1_477 and CP011968_1_478

7. trans-2-enoyl-CoA reductase (NAD+), EC 1.3.1.44
   H+ + NADH + 4-methylpent-2-enoyl-CoA => NAD + 4-methylpentanoyl-CoA  (cytosol)

8. Butanoyl-CoA:(acceptor) 2,3-oxidoreductase, EC 1.3.1.44
   H+ + NADH + Crotonyl-CoA => NAD + Butyryl-CoA  (cytosol)

9. trans-2-hexenoyl-CoA  reductase (NAD+), EC 1.3.1.44
   H+ + NADH + (2E)-Hexenoyl-CoA => NAD + Hexanoyl-CoA  (cytosol)

Genes: CP011968_1_475, CP011968_1_850, CP011968_1_477, CP011968_1_478, CP011968_1_474